Path2Models BMID000000142720: Selenocompound metabolism
Organism: Candidatus Carsonella ruddii HC isolate Thao2000
4 reactions and 3 genes.
The model assigns no subsystems; reactions are grouped by the KEGG pathway of their KEGG reaction, so a group may be only a fragment of its pathway. Arrows are two-way because the pipeline did not curate directions.

reaction | equation | compartment | EC | gene rule | PMID
MNXR59708_i: Selenomethionine:tRNAMet ligase (AMP-forming) | diphosphate(3-) + AMP + Sem-tRNA(Met) <=> L-selenomethionine + ATP + tRNA(Met) | intracellular | 6.1.1.10 | A353_RS00615 | -
MNXR61122_i: 5-methyltetrahydropteroyltri-L-glutamate:L-selenohomocysteine Se-methyltransferase | 5 H(+) + L-selenomethionine + tetrahydropteroyltri-L-glutamate(4-) <=> 5 H(+) + selenohomocysteine + 5-methyltetrahydropteroyltri-L-glutamate(4-) | intracellular | 2.1.1.13, 2.1.1.14 | A353_RS00115 | -
MNXR57189_i: L-selenocysteine selenide-lyase (L-alanine-forming) | H(+) + L-alanine zwitterion + an oxidized electron acceptor + hydrogen selenide <=> AH2 + L-selenocysteine zwitterion | intracellular | 4.4.1.16 | A353_RS00180 | -
MNXR61123_i: Se-methyl-L-selenocysteine methaneselenol-lyase (deaminating; pyruvate-forming) | H2O + Se-methyl-L-selenocysteine zwitterion <=> NH4(+) + pyruvate + methylselenol | intracellular | 4.4.1.16 | A353_RS00180 | -